GCF_000203855.3_ASM20385v3_genomic (zimmmermann-kogadeeva-group/GEMsembler): beta-(1,4)-mannan degradation
Organism: an organism or community that the file does not name
3 reactions and 2 genes.

1. D-mannose-6-phosphate aldose-ketose-isomerase (rxn00559_c0), EC 5.3.1.8
   D-mannose-6-phosphate ⇌ D-fructose-6-phosphate  (cytosol)
   Genes: NC_004567.2_2152842_2151895

2. D-Mannose 6-phosphate 1,6-phosphomutase (rxn01329_c0), EC 5.4.2.8, 2.7.5.7
   D-mannose-6-phosphate ⇌ D-Mannose1-phosphate  (cytosol)
   Genes: NC_004567.2_697856_699523

3. D-mannose-6-phosphate aldose-ketose-isomerase (rxn15270_c0), EC 5.3.1.8
   D-mannose-6-phosphate ⇌ 6-O-phosphonato-beta-D-fructofuranose  (cytosol)
   Genes: NC_004567.2_2152842_2151895